Glycerolipid metabolism in Enterobacter cloacae subsp. cloacae (strain ATCC 13047 / DSM 30054 / NBRC 13535 / NCDC 279-56)
Subsystem of Path2Models BMID000000140774, a genome-scale metabolic model of Enterobacter cloacae subsp. cloacae (strain ATCC 13047 / DSM 30054 / NBRC 13535 / NCDC 279-56). It holds 13 reactions and 12 genes.
The model assigns no subsystems; reactions are grouped by the KEGG pathway of their KEGG reaction, so a group may be only a fragment of its pathway. Arrows are two-way because the pipeline did not curate directions.

1. ATP:(R)-glycerate 3-phosphotransferase (MNXR2756_i), EC 2.7.1.31
   H(+) + 3-phospho-D-glycerate + ADP <=> D-glycerate + ATP  (intracellular)
   Genes: ECL_04119

2. D-Glyceraldehyde:NAD+ oxidoreductase (MNXR2740_i), EC 1.2.1.3
   H2O + D-glyceraldehyde + NAD(+) <=> 2 H(+) + NADH(2-) + D-glycerate  (intracellular)
   Genes: ECL_00728

3. glycerol:NAD+ 2-oxidoreductase (MNXR2755_i), EC 1.1.1.1, 1.1.1.14, 1.1.1.287, 1.1.1.6, 1.1.99.22
   H(+) + NADH(2-) + glycerone <=> NAD(+) + alditol  (intracellular)
   Genes: ECL_05035

4. ATP:glycerol 3-phosphotransferase (MNXR2771_i), EC 2.7.1.30
   H(+) + sn-glycerol 3-phosphate(2-) + ADP <=> ATP + alditol  (intracellular)
   Genes: ECL_05051

5. glycerol:NADP+ 2-oxidoreductase (glycerone-forming) (MNXR6857_i), EC 1.1.1.-, 1.1.1.156
   H(+) + glycerone + NADPH <=> NADP(+) + alditol  (intracellular)
   Genes: ECL_05035

6. sn-glycerol-3-phosphate phosphohydrolase (MNXR2452_i), EC 3.1.3.21
   H2O + sn-glycerol 3-phosphate(2-) <=> alditol + phosphate  (intracellular)
   Genes: ECL_05051

7. ATP:glycerone phosphotransferase (MNXR1537_i), EC 2.7.1.29
   H(+) + ADP + glycerone phosphate <=> ATP + glycerone  (intracellular)
   Genes: ECL_04599

8. Digalactosyl-diacylglycerol galactohydrolase (MNXR36039_i), EC 3.2.1.22
   3-[alpha-D-galactosyl-(1->6)-beta-D-galactosyl]-1,2-diacyl-sn-glycerol + H2O <=> D-galactopyranose + 1,2-diacyl-3-beta-D-galactosyl-sn-glycerol  (intracellular)
   Genes: ECL_05078

9. acyl-CoA:1-acyl-sn-glycerol-3-phosphate 2-O-acyltransferase (MNXR7806_i), EC 2.3.1.51
   a 1,2-diacylglycerol-3-phosphate + CoA <=> 1-acyl-sn-glycerol 3-phosphate + acyl-CoA  (intracellular)
   Genes: ECL_04340

10. acyl-CoA:sn-glycerol-3-phosphate 1-O-acyltransferase (MNXR6027_i), EC 2.3.1.15
   CoA + 1-acyl-sn-glycerol 3-phosphate <=> acyl-CoA + sn-glycerol 3-phosphate(2-)  (intracellular)
   Genes: ECL_00298 or ECL_02546 or ECL_04385

11. Phosphatidylglycerol:membrane-derived-oligosaccharide-D-glucose glycerophosphotransferase (MNXR59776_i), EC 2.7.8.20
   Diglucosyl-diacylglycerol + sn-glycerol 3-phosphate(2-) <=> Glycerophosphoglycoglycerolipid + 1,2-diacyl-sn-glycerol  (intracellular)
   Genes: ECL_00762

12. ATP:1,2-diacylglycerol 3-phosphotransferase (MNXR1417_i), EC 2.7.1.107
   H(+) + a 1,2-diacylglycerol-3-phosphate + ADP <=> ATP + 1,2-diacyl-sn-glycerol  (intracellular)
   Genes: ECL_00299

13. 1,2-diacyl-sn-glycerol 3-phosphate phosphohydrolase (MNXR4097_i), EC 3.1.3.4, 3.1.3.81
   1,2-diacyl-sn-glycerol + phosphate <=> a 1,2-diacylglycerol-3-phosphate + H2O  (intracellular)
   Genes: ECL_00299